Path2Models BMID000000141545: Cysteine and methionine metabolism
Organism: Bacteroides fragilis (strain 638R)
33 reactions and 38 genes.
The model assigns no subsystems; reactions are grouped by the KEGG pathway of their KEGG reaction, so a group may be only a fragment of its pathway. Arrows are two-way because the pipeline did not curate directions.

1. ATP:L-aspartate 4-phosphotransferase (MNXR861_i), EC 2.7.2.4
   ATP + L-aspartate(1-) ⇌ 4-phosphonato-L-aspartic acid(2-) + ADP  (intracellular)
   Genes: BF638R_0573 or BF638R_0605 or BF638R_2894 or MetaCyc_GHND_553_MONOMER or MetaCyc_GHND_2807_MONOMER
   KEGG R00480

2. L-Aspartate-4-semialdehyde:NADP+ oxidoreductase (phosphorylating) (MNXR832_i), EC 1.2.1.11
   H(+) + 4-phosphonato-L-aspartic acid(2-) + NADPH ⇌ L-aspartate 4-semialdehyde + NADP(+) + phosphate  (intracellular)
   Genes: BF638R_0450 or MetaCyc_GHND_432_MONOMER
   KEGG R02291

3. L-Homoserine:NAD+ oxidoreductase (MNXR3044_i), EC 1.1.1.3
   H(+) + NADH(2-) + L-aspartate 4-semialdehyde ⇌ L-homoserine zwitterion + NAD(+)  (intracellular)
   Genes: BF638R_0605
   KEGG R01773

4. L-homoserine:NADP+ oxidoreductase (MNXR3045_i), EC 1.1.1.3
   H(+) + L-aspartate 4-semialdehyde + NADPH ⇌ L-homoserine zwitterion + NADP(+)  (intracellular)
   Genes: BF638R_0605
   KEGG R01775

5. Succinyl-CoA:L-homoserine O-succinyltransferase (MNXR3051_i), EC 2.3.1.46
   CoA + O-succinyl-L-homoserinate(1-) ⇌ L-homoserine zwitterion + succinyl-CoA(5-)  (intracellular)
   Genes: BF638R_0596
   KEGG R01777

6. Acetyl-CoA:L-homoserine O-acetyltransferase (MNXR3046_i), EC 2.3.1.31
   CoA + O-acetyl-L-homoserine zwitterion ⇌ acetyl-CoA(4-) + L-homoserine zwitterion  (intracellular)
   KEGG R01776

7. acetyl-CoA:L-serine O-acetyltransferase (MNXR4808_i), EC 2.3.1.30
   CoA + O-acetyl-L-serine zwitterion ⇌ acetyl-CoA(4-) + L-serine  (intracellular)
   Genes: BF638R_0086 or BF638R_2810 or MetaCyc_GHND_82_MONOMER
   KEGG R00586

8. L-Serine hydro-lyase (MNXR4815_i), EC 4.3.1.17
   2-aminoacrylic acid + H2O ⇌ L-serine  (intracellular)
   Genes: BF638R_1283
   KEGG R00590

9. L-serine hydro-lyase (adding homocysteine; L-cystathionine-forming) (MNXR1363_i), EC 4.2.1.22
   H2O + L-cystathionine dizwitterion ⇌ homocysteine zwitterion + L-serine  (intracellular)
   Genes: MetaCyc_GHND_3183_MONOMER or MetaCyc_GHND_4398_MONOMER
   KEGG R01290

10. 5-Methyltetrahydrofolate:L-homocysteine S-methyltransferase (MNXR3495_i), EC 2.1.1.13, 2.1.1.14
   L-methionine zwitterion + (6S)-5,6,7,8-tetrahydrofolate ⇌ homocysteine zwitterion + 5-methyltetrahydrofolate(2-)  (intracellular)
   Genes: BF638R_3046 or MetaCyc_GHND_2882_MONOMER or MetaCyc_GHND_2950_MONOMER
   KEGG R00946

11. L-cystathionine L-homocysteine-lyase (deaminating; pyruvate-forming) (MNXR1361_i), EC 4.4.1.8
   H2O + L-cystathionine dizwitterion ⇌ homocysteine zwitterion + NH4(+) + pyruvate  (intracellular)
   Genes: BF638R_0971 or BF638R_2189
   KEGG R01286

12. S-Adenosyl-L-homocysteine hydrolase (MNXR578_i), EC 3.3.1.1
   S-adenosyl-L-homocysteine + H2O ⇌ homocysteine zwitterion + adenosine  (intracellular)
   Genes: BF638R_4345 or MetaCyc_GHND_4225_MONOMER
   KEGG R00192

13. O-acetyl-L-homoserine:hydrogen sulfide S-(3-amino-3-carboxypropyl)transferase (MNXR30666_i), EC 2.5.1.49, 4.2.99.10, 4.2.99.8
   O-acetyl-L-homoserine zwitterion + hydrogen sulfide ⇌ homocysteine zwitterion + acetate  (intracellular)
   Genes: BF638R_0972 or BF638R_1410 or BF638R_3378 or MetaCyc_GHND_1348_MONOMER
   KEGG R01287

14. O3-acetyl-L-serine:hydrogen-sulfide 2-amino-2-carboxyethyltransferase (MNXR30965_i), EC 2.5.1.47, 2.5.1.49, 2.5.1.65, 4.2.99.8
   acetate + L-cysteine zwitterion ⇌ O-acetyl-L-serine zwitterion + hydrogen sulfide  (intracellular)
   Genes: BF638R_3285 or BF638R_4523 or MetaCyc_GHND_3183_MONOMER or MetaCyc_GHND_4398_MONOMER
   KEGG R00897

15. O3-Acetyl-L-serine acetate-lyase (adding hydrogen sulfide) (MNXR1354_i), EC 2.5.1.47, 2.5.1.48
   H(+) + S-sulfo-L-cysteine + acetate ⇌ trioxidosulfanidosulfate(1-) + O-acetyl-L-serine zwitterion  (intracellular)
   Genes: MetaCyc_GHND_3183_MONOMER or MetaCyc_GHND_4398_MONOMER
   KEGG R03132

16. O-acetyl-L-homoserine acetate-lyase (L-homocysteine forming) (MNXR14935_i), EC 2.5.1.49
   H(+) + thioredoxin + trioxidosulfanidosulfate(1-) + O-acetyl-L-homoserine zwitterion ⇌ homocysteine zwitterion + thioredoxin disulfide + acetate + HSO(3)(-)  (intracellular)
   Genes: BF638R_0972 or BF638R_1410 or BF638R_3378
   KEGG R02026

17. S-Adenosyl-L-methionine:L-homocysteine S-methyltransferase (MNXR2929_i), EC 2.1.1.-, 2.1.1.10
   H(+) + S-adenosyl-L-homocysteine + L-methionine zwitterion ⇌ homocysteine zwitterion + S-adenosyl-L-methionine  (intracellular)
   Genes: BF638R_3046
   KEGG R00650

18. ATP:L-methionine S-adenosyltransferase (MNXR3487_i), EC 2.5.1.6
   H2O + ATP + L-methionine zwitterion ⇌ diphosphate(3-) + S-adenosyl-L-methionine + phosphate  (intracellular)
   Genes: BF638R_0058 or MetaCyc_GHND_55_MONOMER
   KEGG R00177

19. S-Adenosyl-L-methionine:DNA (cytosine-5-)-methyltransferase (MNXR59724_i), EC 2.1.1.37
   H(+) + a DNA 5-methylcytosine + S-adenosyl-L-homocysteine ⇌ DNA-Cytosines + S-adenosyl-L-methionine  (intracellular)
   Genes: MetaCyc_GHND_197_MONOMER or MetaCyc_GHND_1983_MONOMER or MetaCyc_GHND_3550_MONOMER
   KEGG R04858

20. Trimethylaminoacetate:L-homosysteine S-methyltransferase (MNXR949_i), EC 2.1.1.5
   homocysteine zwitterion + betaine ⇌ N,N-dimethylglycine zwitterion + L-methionine zwitterion  (intracellular)
   Genes: BF638R_3046
   KEGG R02821

21. 5-Methyltetrahydropteroyltri-L-glutamate:L-homocysteine S-methyltransferase (MNXR7613_i), EC 2.1.1.14
   homocysteine zwitterion + 5-methyltetrahydropteroyltri-L-glutamate(4-) ⇌ tetrahydropteroyltri-L-glutamate(4-) + L-methionine zwitterion  (intracellular)
   Genes: BF638R_3046
   KEGG R04405

22. L-Cysteine hydrogen-sulfide-lyase (deaminating; pyruvate-forming) (MNXR32753_i), EC 4.1.99.1, 4.4.1.1, 4.4.1.8
   H2O + L-cysteine zwitterion ⇌ H(+) + NH4(+) + pyruvate + hydrogen sulfide  (intracellular)
   Genes: BF638R_0971 or BF638R_2189
   KEGG R00782

23. L-Cystine L-Cysteine-lyase (deaminating) (MNXR1351_i), EC 4.4.1.1, 4.4.1.8
   H2O + L-cystine zwitterion ⇌ NH4(+) + pyruvate + 3-disulfanyl-L-alanine zwitterion  (intracellular)
   Genes: BF638R_0971 or BF638R_2189
   KEGG R02408

24. L-cystathionine cysteine-lyase (deaminating; 2-oxobutanoate-forming) (MNXR1358_i), EC 4.4.1.1
   H2O + L-cystathionine dizwitterion ⇌ NH4(+) + 2-oxobutanoate + L-cysteine zwitterion  (intracellular)
   KEGG R01001

25. L-cysteine:2-oxoglutarate aminotransferase (MNXR1357_i), EC 2.6.1.1
   2-oxoglutarate + L-cysteine zwitterion ⇌ 3-mercaptopyruvate + glutamate(1-)  (intracellular)
   Genes: BF638R_0594 or BF638R_1601
   KEGG R00896

26. L-Cysteine:2-oxoglutarate aminotransferase (MNXR30967_i), EC 2.6.1.1, 2.6.1.3
   2-oxoglutarate + L-cysteine zwitterion ⇌ 3-mercaptopyruvate + L-glutamate  (intracellular)
   Genes: BF638R_0594 or BF638R_1601
   KEGG R00895

27. L-cysteate:2-oxoglutarate aminotransferase (MNXR31786_i), EC 2.6.1.1
   2-oxoglutarate + L-cysteate(1-) ⇌ 3-sulfonatopyruvate(2-) + L-glutamate  (intracellular)
   Genes: BF638R_0594 or BF638R_1601 or MetaCyc_GHND_573_MONOMER or MetaCyc_GHND_1532_MONOMER
   KEGG R02433

28. 3-sulfino-L-alanine:2-oxoglutarate aminotransferase (MNXR54915_i), EC 2.6.1.-, 2.6.1.1
   2-oxoglutarate + 3-sulfino-L-alanine ⇌ 3-sulfinyl-pyruvate + L-glutamate  (intracellular)
   Genes: BF638R_0594 or BF638R_1601
   KEGG R02619

29. O-Succinyl-L-homoserine succinate-lyase (adding cysteine) (MNXR4843_i), EC 2.5.1.48, 4.2.99.9
   H(+) + succinate(2-) + L-cystathionine dizwitterion ⇌ L-cysteine zwitterion + O-succinyl-L-homoserinate(1-)  (intracellular)
   KEGG R03260

30. Methylthioadenosine methylthioribohydrolase (MNXR55735_i), EC 3.2.2.16, 3.2.2.9
   adenine + 5-S-methyl-5-thio-alpha-D-ribofuranose ⇌ 5'-S-methyl-5'-thioadenosine + H2O  (intracellular)
   Genes: BF638R_3428
   KEGG R01401

31. S-Adenosyl-L-homocysteine homocysteinylribohydrolase (MNXR579_i), EC 3.2.2.9
   adenine + S-(5-deoxy-D-ribos-5-yl)-L-homocysteine zwitterion ⇌ S-adenosyl-L-homocysteine + H2O  (intracellular)
   Genes: BF638R_3428
   KEGG R00194

32. 3-Sulfino-L-alanine 4-carboxy-lyase (MNXR1355_i), EC 4.1.1.12
   H(+) + 3-sulfino-L-alanine ⇌ L-alanine zwitterion + sulfur dioxide  (intracellular)
   Genes: BF638R_1530
   KEGG R00863

33. 5-Methylthio-5-deoxy-D-ribose-1-phosphate ketol-isomerase (MNXR3650_i), EC 5.3.1.23
   S-methyl-5-thio-alpha-D-ribose 1-phosphate(2-) ⇌ S-methyl-5-thio-D-ribulose 1-phosphate(2-)  (intracellular)
   KEGG R04420

Genes: BF638R_0573, BF638R_0605, BF638R_2894, MetaCyc_GHND_553_MONOMER, MetaCyc_GHND_2807_MONOMER, BF638R_0450, MetaCyc_GHND_432_MONOMER, BF638R_3428, BF638R_3046, MetaCyc_GHND_2882_MONOMER, MetaCyc_GHND_2950_MONOMER, BF638R_0971, BF638R_2189, BF638R_0058, MetaCyc_GHND_55_MONOMER, BF638R_4345, MetaCyc_GHND_4225_MONOMER, BF638R_3285, BF638R_4523, MetaCyc_GHND_3183_MONOMER, MetaCyc_GHND_4398_MONOMER, BF638R_0086, BF638R_2810, MetaCyc_GHND_82_MONOMER, BF638R_1283, BF638R_0594, BF638R_1601, MetaCyc_GHND_573_MONOMER, MetaCyc_GHND_1532_MONOMER, BF638R_0596, BF638R_0972, BF638R_1410, BF638R_3378, MetaCyc_GHND_1348_MONOMER, BF638R_1530, MetaCyc_GHND_197_MONOMER, MetaCyc_GHND_1983_MONOMER, MetaCyc_GHND_3550_MONOMER